Path2Models BMID000000140468: Carbon fixation pathways in prokaryotes
Organism: Shigella sonnei (strain Ss046)
29 reactions and 75 genes.
The model assigns no subsystems; reactions are grouped by the KEGG pathway of their KEGG reaction, so a group may be only a fragment of its pathway. Arrows are two-way because the pipeline did not curate directions.

- ADP + phosphate + succinyl-CoA(5-) ⇌ CoA + succinate(2-) + ATP in the intracellular. Succinate:CoA ligase (ADP-forming) (EC 6.2.1.4, 6.2.1.5), encoded by SSON_0679 or SSON_0680.
- H(+) + succinate(2-) + FAD ⇌ H(+) + FADH2 + fumarate(2-) in the intracellular. Succinate:(acceptor) oxidoreductase (EC 1.3.5.1, 1.3.99.1), encoded by SSON_0672 or SSON_0673 or SSON_0674 or SSON_0675 or SSON_4337 or SSON_4338 or SSON_4339 or SSON_4340.
- H2O + fumarate(2-) ⇌ (S)-malate in the intracellular. (S)-malate hydro-lyase (fumarate-forming) (EC 4.2.1.2), encoded by SSON_1548 or SSON_1549 or SSON_4299 or MetaCyc_GJJF_1544_MONOMER or MetaCyc_GJJF_4294_MONOMER or MetaCyc_GJJF_1545_MONOMER.
- H(+) + NADH(2-) + oxaloacetate ⇌ NAD(+) + (S)-malate in the intracellular. (S)-malate:NAD+ oxidoreductase (EC 1.1.1.299, 1.1.1.37, 1.1.1.38), encoded by SSON_3378 or MetaCyc_GJJF_3373_MONOMER.
- succinyl-CoA(5-) + (S)-malate ⇌ (S)-malyl-CoA + succinate(2-) in the intracellular. succinyl-CoA:malate CoA-transferase (EC 2.8.3.-), encoded by SSON_0679 or SSON_0680.
- acetyl-CoA(4-) + glyoxylate ⇌ (S)-malyl-CoA in the intracellular. (3S)-3-carboxy-3-hydroxypropanoyl-CoA glyoxylate-lyase (acetyl-CoA-forming) (EC 4.1.3.24), no gene assigned.
- H(+) + NADH(2-) + acetoacetyl-CoA(4-) ⇌ (S)-3-hydroxybutanoyl-CoA(4-) + NAD(+) in the intracellular. (S)-3-Hydroxybutanoyl-CoA:NAD+ oxidoreductase (EC 1.1.1.157, 1.1.1.211, 1.1.1.35), encoded by SSON_2397 or SSON_4019.
- H2O + crotonoyl-CoA(4-) ⇌ (S)-3-hydroxybutanoyl-CoA(4-) in the intracellular. (S)-3-Hydroxybutanoyl-CoA hydro-lyase (EC 4.2.1.-, 4.2.1.116, 4.2.1.17, 4.2.1.55), encoded by SSON_2397 or SSON_4019.
- H(+) + NADH(2-) + (6R)-5,10-methylenetetrahydrofolate ⇌ 5-methyltetrahydrofolate(2-) + NAD(+) in the intracellular. 5-methyltetrahydrofolate:NAD+ oxidoreductase (EC 1.5.1.20), encoded by SSON_4115 or MetaCyc_GJJF_4110_MONOMER.
- H2O + cis-aconitate(3-) ⇌ isocitrate(3-) in the intracellular. isocitrate hydro-lyase (cis-aconitate-forming) (EC 4.2.1.3), encoded by SSON_0126 or SSON_0744 or SSON_1864.
- CO(2) + 2-oxoglutarate + NADPH ⇌ NADP(+) + isocitrate(3-) in the intracellular. Isocitrate:NADP+ oxidoreductase (decarboxylating) (EC 1.1.1.42), encoded by SSON_1154.
- H(+) + 3-oxopropanoate + NADPH ⇌ NADP(+) + 3-hydroxypropanoate in the intracellular. 3-hydroxypropionate:NADP+ oxidoreductase (EC 1.1.1.-, 1.1.1.298), encoded by SSON_1589 or SSON_1026.
- (6R)-5,10-methylenetetrahydrofolate + NADP(+) ⇌ (6R)-5,10-methenyltetrahydrofolate + NADPH in the intracellular. 5,10-methylenetetrahydrofolate:NADP+ oxidoreductase (EC 1.5.1.5), encoded by SSON_0489 or MetaCyc_GJJF_488_MONOMER.
- H2O + (6R)-5,10-methenyltetrahydrofolate ⇌ H(+) + 10-formyltetrahydrofolate(2-) in the intracellular. 5,10-Methenyltetrahydrofolate 5-hydrolase (decyclizing) (EC 3.5.4.9, 6.3.4.3), encoded by SSON_0489 or MetaCyc_GJJF_488_MONOMER.
- ATP + formate + (6S)-5,6,7,8-tetrahydrofolate ⇌ 10-formyltetrahydrofolate(2-) + ADP + phosphate in the intracellular. Formate:tetrahydrofolate ligase (ADP-forming) (EC 3.5.4.9, 6.3.4.3), encoded by SSON_1299 or SSON_2582 or SSON_4179 or MetaCyc_GJJF_488_MONOMER.
- formate + NADP(+) ⇌ CO(2) + NADPH in the intracellular. formate:NADP+ oxidoreductase (EC 1.2.1.2, 1.2.1.43), encoded by SSON_1648 or SSON_1649 or SSON_1650 or SSON_4061 or SSON_4062 or SSON_4063.
- H(+) + oxaloacetate + phosphate ⇌ CO(2) + H2O + phosphoenolpyruvate in the intracellular. phosphate:oxaloacetate carboxy-lyase (adding phosphate;phosphoenolpyruvate-forming) (EC 4.1.1.31), encoded by SSON_4129 or SSON_3534.
- H(+) + CO(2) + reduced ferredoxin + acetyl-CoA(4-) ⇌ CoA + oxidized ferredoxin + pyruvate in the intracellular. pyruvate:ferredoxin 2-oxidoreductase (CoA-acetylating) (EC 1.2.7.-, 1.2.7.1), encoded by SSON_0122 or SSON_0123 or SSON_0124 or SSON_0805 or SSON_0904 or SSON_3271 or SSON_1747.
- 2 H(+) + CO(2) + 2 reduced ferredoxin + succinyl-CoA(5-) ⇌ CoA + 2 oxidized ferredoxin + 2-oxoglutarate in the intracellular. 2-oxoglutarate:ferredoxin oxidoreductase (decarboxylating) (EC 1.2.7.3), encoded by SSON_0124 or SSON_0677 or SSON_0678.
- H2O + pyruvate + ATP ⇌ 2 H(+) + AMP + phosphoenolpyruvate + phosphate in the intracellular. ATP:pyruvate,water phosphotransferase (EC 2.7.9.2), encoded by SSON_1457 or SSON_1294 or SSON_1480 or MetaCyc_GJJF_1453_MONOMER.
- H2O + cis-aconitate(3-) ⇌ citrate in the intracellular. citrate hydro-lyase (cis-aconitate-forming) (EC 4.2.1.3, 4.2.1.4), encoded by SSON_0126 or SSON_0744 or SSON_1864 or MetaCyc_GJJF_125_MONOMER or MetaCyc_GJJF_1860_MONOMER.
- CoA + citrate + ATP ⇌ acetyl-CoA(4-) + oxaloacetate + ADP + phosphate in the intracellular. acetyl-CoA:oxaloacetate C-acetyltransferase [(pro-S)-carboxymethyl-forming, ADP-phosphorylating] (EC 2.3.3.8, 4.1.3.6), encoded by SSON_0671 or SSON_0567 or SSON_0568 or SSON_0569.
- diphosphate(3-) + AMP + acetyl-CoA(4-) ⇌ CoA + acetate + ATP in the intracellular. Acetate:CoA ligase (AMP-forming) (EC 6.2.1.1), encoded by SSON_4250 or MetaCyc_GJJF_4245_MONOMER.
- acetyl phosphate(2-) + ADP ⇌ acetate + ATP in the intracellular. ATP:acetate phosphotransferase (EC 2.7.2.1, 2.7.2.15), encoded by SSON_2353 or MetaCyc_GJJF_2349_MONOMER.
- CoA + acetoacetyl-CoA(4-) ⇌ 2 acetyl-CoA(4-) in the intracellular. Acetyl-CoA:acetyl-CoA C-acetyltransferase (EC 2.3.1.16, 2.3.1.9), encoded by SSON_2283 or SSON_3004.
- CoA + acetyl phosphate(2-) ⇌ acetyl-CoA(4-) + phosphate in the intracellular. acetyl-CoA:phosphate acetyltransferase (EC 2.3.1.8), encoded by SSON_2354 or SSON_2538 or MetaCyc_GJJF_2533_MONOMER or MetaCyc_GJJF_2350_MONOMER.
- H(+) + malonyl-CoA(5-) + ADP + phosphate ⇌ acetyl-CoA(4-) + ATP + bicarbonate in the intracellular. Acetyl-CoA:carbon-dioxide ligase (ADP-forming) (EC 6.4.1.2), encoded by SSON_0197 or SSON_2374 or SSON_3396 or SSON_3397.
- succinyl-CoA(5-) ⇌ (R)-methylmalonyl-CoA(5-) in the intracellular. (R)-Methylmalonyl-CoA CoA-carbonylmutase (EC 5.4.99.2), encoded by SSON_3068.
- H2O + acryloyl-CoA(4-) ⇌ 3-hydroxypropanoyl-CoA(4-) in the intracellular. 3-Hydroxypropionyl-CoA hydro-lyase (EC 4.2.1.116, 4.2.1.17), encoded by SSON_2397 or SSON_4019.